Vitamin B6 metabolism in an organism or community that the file does not name
Subsystem of Skeletal Muscle ['T1(81358)'] (ACabbia/tissueModels-distance), a genome-scale metabolic model of an organism or community that the file does not name. It holds 4 reactions and 1 gene.
The model file names no subsystems; reactions are grouped by the subsystem or pathway that their identifiers have in BiGG, VMH, KEGG or MetaCyc, so a group may be only a fragment of its pathway.

1. pyridoxine 5-phosphate oxidase
   dioxygen + pyridoxine 5'-phosphate(2-) → hydrogen peroxide + pyridoxal 5'-phosphate(2-)  (cytoplasm)
   Genes: HGNC:30260

2. pyridoxamine 5-phosphate oxidase
   H2O + dioxygen + pyridoxamine 5'-phosphate(1-) → hydrogen peroxide + ammonium + pyridoxal 5'-phosphate(2-)  (cytoplasm)
   Genes: HGNC:30260

3. Pyridoxamine:oxygen oxidoreductase (deaminating) Vitamin B6 metabolism EC:1.4.3.5
   H2O + dioxygen + pyridoxaminium(1+) → hydrogen peroxide + ammonium + pyridoxal  (cytoplasm)
   Genes: HGNC:30260

4. Pyridoxine:oxygen oxidoreductase (deaminating) Vitamin B6 metabolism EC:1.1.3.12
   dioxygen + pyridoxine → hydrogen peroxide + pyridoxal  (cytoplasm)
   Genes: HGNC:30260